Terpenoid backbone biosynthesis in an organism or community that the file does not name
Subsystem of Methylibium_0 (cgj-tang/MAMBO_MCMC_run), a genome-scale metabolic model of an organism or community that the file does not name. It holds 10 reactions and 6 genes.
The model file names no subsystems; reactions are grouped by the subsystem or pathway that their identifiers have in BiGG, VMH, KEGG or MetaCyc, so a group may be only a fragment of its pathway.

- NADP + 2-C-methyl-D-erythritol4-phosphate <-> NADPH + H+ + 1-deoxy-D-xylulose5-phosphate in the cytosol_0. 1-Deoxy-D-xylulose-5-phosphate isomeroreductase (EC 1.1.1.267), encoded by kb|g.1421.peg.762.
- CTP + 2-C-methyl-D-erythritol4-phosphate <-> PPi + 4--cytidine5-diphospho-2-C-methyl-D-erythritol in the cytosol_0. CTP: 2-C-Methyl-D-erythritol 4-phosphate cytidylyltransferase (EC 2.7.7.60), encoded by kb|g.1421.peg.240.
- ATP + 4--cytidine5-diphospho-2-C-methyl-D-erythritol <-> ADP + 2-phospho-4--cytidine5-diphospho-2-C-methyl-D-erythritol in the cytosol_0. ATP: 4-(Cytidine 5'-diphospho)-2-C-methyl-D-erythritol (EC 2.7.1.148), encoded by kb|g.1421.peg.2824.
- 2-phospho-4--cytidine5-diphospho-2-C-methyl-D-erythritol <-> CMP + 2-C-methyl-D-erythritol2-4-cyclodiphosphate in the cytosol_0. 2-Phospho-4-(cytidine 5'-diphospho)-2-C-methyl-D-erythritol (EC 4.6.1.12), encoded by kb|g.1421.peg.822.
- NADH + H+ + 1-Hydroxy-2-methyl-2-butenyl 4-diphosphate -> H2O + NAD + Isopentenyldiphosphate in the cytosol_0. 1-hydroxy-2-methyl-2-(E)-butenyl 4-diphosphate reductase (ipdp) (EC 1.17.1.2), encoded by unknown gene.
- Isopentenyldiphosphate + Farnesyldiphosphate -> PPi + Geranylgeranyl diphosphate in the cytosol_0. trans,trans-Farnesyl-diphosphate:isopentenyl-diphosphate (EC 2.5.1.29), encoded by (kb|g.1421.peg.1754) or (kb|g.1421.peg.1754).
- 7 Isopentenyldiphosphate + trans,trans,cis-Geranylgeranyl diphosphate -> 7 PPi + Bactoprenyl diphosphate in the cytosol_0. di-trans,poly-cis-Decaprenyl-diphosphate:isopentenyl-diphosphate (EC 2.5.1.31), encoded by kb|g.1421.peg.237.
- Isopentenyldiphosphate + Geranyldiphosphate -> PPi + Farnesyldiphosphate in the cytosol_0. Geranyl-diphosphate:isopentenyl-diphosphate geranyltrans-transferase (EC 2.5.1.10), encoded by (kb|g.1421.peg.1754) and (kb|g.1421.peg.1754) and (kb|g.1421.peg.1754) and (kb|g.1421.peg.1754).
- Isopentenyldiphosphate + DMAPP -> PPi + Geranyldiphosphate in the cytosol_0. Dimethylallyl-diphosphate:isopentenyl-diphosphate (EC 2.5.1.1), encoded by (kb|g.1421.peg.1754) and (kb|g.1421.peg.1754) and (kb|g.1421.peg.1754) and (kb|g.1421.peg.1754).
- NADH + H+ + 1-Hydroxy-2-methyl-2-butenyl 4-diphosphate -> H2O + NAD + DMAPP in the cytosol_0. 1-hydroxy-2-methyl-2-(E)-butenyl 4-diphosphate reductase (dmpp) (EC 1.17.1.2), encoded by unknown gene.